Transport in an organism or community that the file does not name (part 1 of 2)
Subsystem of allOutput (diCenzo-GC/S_meliloti_pSymA_swapping), a genome-scale metabolic model of an organism or community that the file does not name. It holds 228 reactions and 437 genes.
The model file names no subsystems; reactions are grouped by the subsystem or pathway that their identifiers have in BiGG, VMH, KEGG or MetaCyc, so a group may be only a fragment of its pathway.

1. Dipeptide transport via ABC system (met-ala) (rxn05536_c0), EC 3.A.1.5.-
   ATP [cytosol] + H2O [cytosol] + met-L-ala-L [extracellular space] => H+ [cytosol] + ADP [cytosol] + met-L-ala-L [cytosol] + Phosphate [cytosol]
   Genes: (sma1379 or smb21037 or smc04037 or smc02025 or smc01525 or smb20476 or smc00786 or smb20108 or sma0302 or sma1438) or (sma0108 or smc02423 or smc04288 or sma1371 or sma1647 or sma2081 or smb21644) or (sma2075 or smb21196) or (sma1646 or sma2079 or smb20479 or sma0110 or smc01529 or sma1370) or (smc02830 or smb21198)

2. L-Valine-ABC transport (rxn05168_c0), EC 3.6.3.22
   ATP [cytosol] + H2O [cytosol] + L-Valine [extracellular space] => H+ [cytosol] + ADP [cytosol] + Phosphate [cytosol] + L-Valine [cytosol]
   Genes: smc00078 or (smb20786 or smc01950 or smc03117) or (smc02358 or smb20784 or smc01948 or smc03119) or (smb20787 or smc02359 or smc00598 or smc01951) or (smc01949 or smc03120 or smc02357)

3. Dipeptide transport via ABC system (ala-leu) (rxn05544_c0), EC 3.6.3.23, 3.A.1.5.-
   ATP [cytosol] + H2O [cytosol] + Ala-Leu [extracellular space] => H+ [cytosol] + ADP [cytosol] + Phosphate [cytosol] + Ala-Leu [cytosol]
   Genes: (sma1379 or smb21037 or smc04037 or smc02025 or smc01525 or smb20476 or smc00786 or smb20108 or sma0302 or sma1438) or (sma0108 or smc02423 or smc04288 or sma1371 or sma1647 or sma2081 or smb21644) or (sma2075 or smb21196) or (sma1646 or sma2079 or smb20479 or sma0110 or smc01529 or sma1370) or (smc02830 or smb21198)

4. Deoxyribose transport via ABC system (rxn05549_c0), EC 3.6.3.17
   ATP [cytosol] + H2O [cytosol] + Thyminose [extracellular space] => H+ [cytosol] + ADP [cytosol] + Phosphate [cytosol] + Thyminose [cytosol]
   Genes: (smb20316 or smb21345 or smb20349) and (sma1421 or smb20017 or smb20507 or sma1998 or smb20855 or smb21344 or smb20718 or sma0270 or smb20351 or smb20503 or smb20673) and (smb20486 or smb20719 or smc02452 or smb20352 or sma0198 or smc02031 or sma1424 or smc03814 or sma0271 or smb20318 or smb20125 or sma1996 or smb20903 or smb20315 or smb20672 or smb20854 or smc02019 or smb20621 or smb20929 or smb21342)

5. magnesium transport in/out via permease (no H+) (rxn05616_c0), EC 1.A.35.-.-
   Mg [cytosol] <=> Mg [extracellular space]
   Genes: (smc00874 or smc00399) or smc01261

6. Gly-Cys ABC transporters (rxn12848_c0), EC 3.A.1.5.-
   ATP [cytosol] + H2O [cytosol] + Gly-Cys [extracellular space] => ADP [cytosol] + Phosphate [cytosol] + Gly-Cys [cytosol]
   Genes: (sma1379 or smb21037 or smc04037 or smc02025 or smc01525 or smb20476 or smc00786 or smb20108 or sma0302 or sma1438) or (sma0108 or smc02423 or smc04288 or sma1371 or sma1647 or sma2081 or smb21644) or (sma2075 or smb21196) or (sma1646 or sma2079 or smb20479 or sma0110 or smc01529 or sma1370) or (smc02830 or smb21198)

7. NAD(P) transhydrogenase (rxn10125_c0), EC 1.6.1.1
   NADH [cytosol] + NADP [cytosol] + 2 H+ [extracellular space] <=> 2 H+ [cytosol] + NAD [cytosol] + NADPH [cytosol]
   Genes: (smc03938 and (smc03950 or smc03939)) or smc00300

8. L-methionine R-oxide transport via ABC system (rxn05614_c0)
   ATP [cytosol] + H2O [cytosol] + L-methionine R-oxide [extracellular space] => H+ [cytosol] + ADP [cytosol] + Phosphate [cytosol] + L-methionine R-oxide [cytosol]
   Genes: smc03157 and smc03158 and smc03159

9. choline transport via proton symport (rxn09692_c0)
   H+ [extracellular space] + Choline [extracellular space] <=> H+ [cytosol] + Choline [cytosol]
   Genes: smb20333

10. methanesulfonate transport via ABC system (rxn05621_c0)
   ATP [cytosol] + H2O [cytosol] + methanesulfonate [extracellular space] => H+ [cytosol] + ADP [cytosol] + Phosphate [cytosol] + methanesulfonate [cytosol]
   Genes: smb20569 and smb20570 and smb20571

11. Orthophosphate-ABC transport (rxn05145_c0), EC 3.6.3.27, 3.A.1.7.-, 7.3.2.1
   ATP [cytosol] + H2O [cytosol] + Phosphate [extracellular space] <=> H+ [cytosol] + ADP [cytosol] + 2 Phosphate [cytosol]
   Genes: smc02142 and (smc02144 or smc02145) and smc02143 and smc02146

12. cytochrome oxidase bd (menaquinol-8: 2 protons) (rxn10806_c0)
   2 H+ [cytosol] + 0.5 O2 [cytosol] + Menaquinol 8 [cytosol] => H2O [cytosol] + Menaquinone 8 [cytosol] + 2 H+ [extracellular space]
   Genes: smb22024 or smb21487 or smb21489 or smb21488 or smc00188 or smc02463 or smc00187

13. Nitrate reductase (Menaquinol-8) (rxn10121_c0)
   2 H+ [cytosol] + Menaquinol 8 [cytosol] + Nitrate [cytosol] <=> H2O [cytosol] + Menaquinone 8 [cytosol] + 2 H+ [extracellular space] + Nitrite [cytosol]
   Genes: sma1236 or smb20984 or smb20986

14. nitrite transport in via proton symport (rxn05625_c0)
   H+ [extracellular space] + Nitrite [extracellular space] <=> H+ [cytosol] + Nitrite [cytosol]
   Genes: smb20436

15. Gly-Try ABC transporters (rxn12851_c0), EC 3.A.1.5.-
   ATP [cytosol] + H2O [cytosol] + Gly-Tyr [extracellular space] => ADP [cytosol] + Phosphate [cytosol] + Gly-Tyr [cytosol]
   Genes: (sma1379 or smb21037 or smc04037 or smc02025 or smc01525 or smb20476 or smc00786 or smb20108 or sma0302 or sma1438) or (sma0108 or smc02423 or smc04288 or sma1371 or sma1647 or sma2081 or smb21644) or (sma2075 or smb21196) or (sma1646 or sma2079 or smb20479 or sma0110 or smc01529 or sma1370) or (smc02830 or smb21198)

16. Sulfate-ABC transport (rxn05153_c0), EC 3.6.3.25
   ATP [cytosol] + H2O [cytosol] + Sulfate [extracellular space] => H+ [cytosol] + ADP [cytosol] + Phosphate [cytosol] + Sulfate [cytosol]
   Genes: smb21132 and (smb21130 or sma2067) and (sma2069 or smb21133) and smb21131

17. sulfate transport in via proton symport (rxn05651_c0), EC 2.A.53.-.-
   H+ [extracellular space] + Sulfate [extracellular space] <=> H+ [cytosol] + Sulfate [cytosol]
   Genes: smc00476 or smb20070

18. NADH dehydrogenase (ubiquinone-8 & 3.5 protons) (rxn10122_c0), EC 1.6.5.3
   4.5 H+ [cytosol] + NADH [cytosol] + Ubiquinone-8 [cytosol] <=> NAD [cytosol] + 3.5 H+ [extracellular space] + Ubiquinol-8 [cytosol]
   Genes: (smc01924 or sma1544) and (smc01925 or sma1538 or sma1541) and (smc01923 or sma1545) and (sma1535 or smc01927) and (smc01917 or sma1526 or smc01919) and (sma1516 or smc01921) and (smc01913 or sma1532) and (smc01922 or sma1519) and (sma1536 or smc01926) and (sma1525 or smc01918) and (smc01920 or sma1523) and (smc01914 or sma1531) and (sma1533 or smc01912) and (smc01915 or sma1529)

19. fumarate transport inout via proton symport (2 H) (rxn05561_c0), EC 2.A.56.-.-
   2 H+ [extracellular space] + Fumarate [extracellular space] <=> 2 H+ [cytosol] + Fumarate [cytosol]
   Genes: smb20611

20. Spermidine-ABC transport (rxn05175_c0), EC 3.6.3.31
   ATP [cytosol] + H2O [cytosol] + Spermidine [extracellular space] => H+ [cytosol] + ADP [cytosol] + Phosphate [cytosol] + Spermidine [cytosol]
   Genes: (smc00771 or smc04393) and (smb20380 or sma0953 or sma0391 or sma0526 or smc01631 or smb20363 or smb20281 or smc01653 or sma1754) and (smb20382 or smc00772) and (smb21275 or smc01634 or smc01655 or sma1751 or smb20282) and (smc01633 or sma0952 or sma1753 or smb20283 or smc01654 or smb21274) and (smc01652 or sma1755 or smc01632 or smb21273 or smb20284) and (smc00773 or smb20381)

21. sulfoacetate transport via ABC system (rxn05656_c0)
   ATP [cytosol] + H2O [cytosol] + Sulfoacetate [extracellular space] => H+ [cytosol] + ADP [cytosol] + Phosphate [cytosol] + Sulfoacetate [cytosol]
   Genes: smb20569 and smb20570 and smb20571

22. EX_pro_L_e (rxn10945_c0)
   L-Proline [extracellular space] <=> L-Proline [cytosol]
   Genes: sma1328

23. L-proline transport in via proton symport (rxn05638_c0)
   H+ [extracellular space] + L-Proline [extracellular space] <=> H+ [cytosol] + L-Proline [cytosol]
   Genes: sma1328

24. sn-Glycerol ABC transport (rxn05158_c0), EC 3.6.3.20, 7.6.2.j
   ATP [cytosol] + H2O [cytosol] + Glycerol-3-phosphate [extracellular space] => H+ [cytosol] + ADP [cytosol] + Phosphate [cytosol] + Glycerol-3-phosphate [cytosol]
   Genes: (smc02516 or smb20418) or (smc02517 or smb20417 or smc02514) or smb20416 or (smb20419 or smc02518 or smc02519)

25. L-Histidine-ABC transport (rxn05164_c0), EC 3.6.3.21
   ATP [cytosol] + H2O [cytosol] + L-Histidine [extracellular space] => H+ [cytosol] + ADP [cytosol] + Phosphate [cytosol] + L-Histidine [cytosol]
   Genes: sma0492 or smc02258 or (smc00672 and smc00671 and smc00670)

26. potassium transport in via proton symport (periplasm) (rxn08769_c0), EC 2.A.37.-.-
   H+ [extracellular space] + K+ [extracellular space] <=> H+ [cytosol] + K+ [cytosol]
   Genes: (smc00937 and sma1691 and smc01046) or smc00873 or sma1798

27. Dipeptide transport via ABC system (cgly) (rxn05539_c0), EC 3.6.3.23, 3.A.1.5.-
   ATP [cytosol] + H2O [cytosol] + Cys-Gly [extracellular space] => H+ [cytosol] + ADP [cytosol] + Phosphate [cytosol] + Cys-Gly [cytosol]
   Genes: (sma1379 or smb21037 or smc04037 or smc02025 or smc01525 or smb20476 or smc00786 or smb20108 or sma0302 or sma1438) or (sma0108 or smc02423 or smc04288 or sma1371 or sma1647 or sma2081 or smb21644) or (sma2075 or smb21196) or (sma1646 or sma2079 or smb20479 or sma0110 or smc01529 or sma1370) or (smc02830 or smb21198)

28. Dipeptide transport via ABC system (ala-glu) (rxn05541_c0), EC 3.A.1.5.-
   ATP [cytosol] + H2O [cytosol] + ala-L-glu-L [extracellular space] => H+ [cytosol] + ADP [cytosol] + Phosphate [cytosol] + ala-L-glu-L [cytosol]
   Genes: (sma1379 or smb21037 or smc04037 or smc02025 or smc01525 or smb20476 or smc00786 or smb20108 or sma0302 or sma1438) or (sma0108 or smc02423 or smc04288 or sma1371 or sma1647 or sma2081 or smb21644) or (sma2075 or smb21196) or (sma1646 or sma2079 or smb20479 or sma0110 or smc01529 or sma1370) or (smc02830 or smb21198)

29. L-Methionine ABC transport (rxn05219_c0), EC 3.6.3.22
   ATP [cytosol] + H2O [cytosol] + L-Methionine [extracellular space] => H+ [cytosol] + ADP [cytosol] + L-Methionine [cytosol] + Phosphate [cytosol]
   Genes: smc03157 and smc03158 and smc03159

30. L-methionine transport via diffusion (extracellular to periplasm) (rxn08920)
   L-Methionine [extracellular space] <=> L-Methionine [cytosol]

31. Xanthine ion-coupled transport (rxn05202_c0), EC 2.A.40.-.-
   H+ [extracellular space] + XAN [extracellular space] <=> H+ [cytosol] + XAN [cytosol]
   Genes: smc02512 or smb20289 or smc02513

32. Dipeptide transport via ABC system (gly-asp) (rxn05537_c0), EC 3.6.3.23
   ATP [cytosol] + H2O [cytosol] + gly-asp-L [extracellular space] => H+ [cytosol] + ADP [cytosol] + Phosphate [cytosol] + gly-asp-L [cytosol]
   Genes: (sma1379 or smb21037 or smc04037 or smc02025 or smc01525 or smb20476 or smc00786 or smb20108 or sma0302 or sma1438) or (sma0108 or smc02423 or smc04288 or sma1371 or sma1647 or sma2081 or smb21644) or (sma2075 or smb21196) or (sma1646 or sma2079 or smb20479 or sma0110 or smc01529 or sma1370) or (smc02830 or smb21198)

33. hexanesulfonate transport via ABC system (rxn05585_c0)
   ATP [cytosol] + H2O [cytosol] + hexanesulfonate [extracellular space] => H+ [cytosol] + ADP [cytosol] + Phosphate [cytosol] + hexanesulfonate [cytosol]
   Genes: smb20569 and smb20570 and smb20571

34. cytochrome oxidase bo3 (ubiquinol-8: 2.5 protons) (rxn10113_c0)
   2.5 H+ [cytosol] + 0.5 O2 [cytosol] + Ubiquinol-8 [cytosol] => H2O [cytosol] + 2.5 H+ [extracellular space] + Ubiquinone-8 [cytosol]
   Genes: smb21488 or smb22024 or unknown genes and smc00187 and smc00188 and unknown gene) or smb21487 or unknown genes and smc02463) or smb21489

35. cytochrome-c oxidase (H+/e- = 2) (rxn10043_c0), EC 1.9.3.1
   6 H+ [cytosol] + 0.5 O2 [cytosol] + 2 Cytochrome c2+ [cytosol] <=> H2O [cytosol] + 4 H+ [extracellular space] + 2 Cytochrome c3+ [cytosol]
   Genes: (smb21370 or smc00013) and smc03941 and (smc00010 or smb21370) and (smc00009 or smb20174 or smb21368)

36. Thiosulfate-ABC transport (rxn05176_c0), EC 3.6.3.25, 7.3.2.d
   ATP [cytosol] + H2O [cytosol] + H2S2O3 [extracellular space] => H+ [cytosol] + ADP [cytosol] + H2S2O3 [cytosol] + Phosphate [cytosol]
   Genes: (sma2069 or smb21133) or (smb21130 or sma2067)

37. Dipeptide transport via ABC system (ala-his) (rxn05543_c0), EC 3.6.3.23, 3.A.1.5.-
   ATP [cytosol] + H2O [cytosol] + Ala-His [extracellular space] => H+ [cytosol] + ADP [cytosol] + Phosphate [cytosol] + Ala-His [cytosol]
   Genes: (sma1379 or smb21037 or smc04037 or smc02025 or smc01525 or smb20476 or smc00786 or smb20108 or sma0302 or sma1438) or (sma0108 or smc02423 or smc04288 or sma1371 or sma1647 or sma2081 or smb21644) or (sma2075 or smb21196) or (sma1646 or sma2079 or smb20479 or sma0110 or smc01529 or sma1370) or (smc02830 or smb21198)

38. Gly-Leu ABC transporters (rxn12849_c0), EC 3.A.1.5.-
   ATP [cytosol] + H2O [cytosol] + Gly-Leu [extracellular space] => ADP [cytosol] + Phosphate [cytosol] + Gly-Leu [cytosol]
   Genes: (sma1379 or smb21037 or smc04037 or smc02025 or smc01525 or smb20476 or smc00786 or smb20108 or sma0302 or sma1438) or (sma0108 or smc02423 or smc04288 or sma1371 or sma1647 or sma2081 or smb21644) or (sma2075 or smb21196) or (sma1646 or sma2079 or smb20479 or sma0110 or smc01529 or sma1370) or (smc02830 or smb21198)

39. L-Aspartate-ABC transport (rxn05152_c0), EC 3.6.3.21
   ATP [cytosol] + H2O [cytosol] + L-Aspartate [extracellular space] => H+ [cytosol] + ADP [cytosol] + Phosphate [cytosol] + L-Aspartate [cytosol]
   Genes: smc02121 and smc02119 and smc02118 and smc02120 Closed in the default model.

40. L-aspartate transport inout via proton symport (2 H) (rxnBLGFcpd00041_c0)
   2 H+ [extracellular space] + L-Aspartate [extracellular space] <=> 2 H+ [cytosol] + L-Aspartate [cytosol]
   Genes: smb20611

41. Dipeptide transport via ABC system (ala-asp) (rxn05533_c0), EC 3.6.3.23, 3.A.1.5.-
   ATP [cytosol] + H2O [cytosol] + ala-L-asp-L [extracellular space] => H+ [cytosol] + ADP [cytosol] + Phosphate [cytosol] + ala-L-asp-L [cytosol]
   Genes: (sma1379 or smb21037 or smc04037 or smc02025 or smc01525 or smb20476 or smc00786 or smb20108 or sma0302 or sma1438) or (sma0108 or smc02423 or smc04288 or sma1371 or sma1647 or sma2081 or smb21644) or (sma2075 or smb21196) or (sma1646 or sma2079 or smb20479 or sma0110 or smc01529 or sma1370) or (smc02830 or smb21198)

42. Glucose dehydrogenase (ubiquinone-8 as acceptor) (rxn10116_c0)
   Ubiquinone-8 [cytosol] + D-Glucose [extracellular space] + H2O [extracellular space] => H+ [extracellular space] + Ubiquinol-8 [cytosol] + GLCN [extracellular space]
   Genes: smc00110

43. maltohexaose transport via ABC system (rxn10174_c0)
   ATP [cytosol] + H2O [cytosol] + Maltohexaose [extracellular space] => H+ [cytosol] + ADP [cytosol] + Phosphate [cytosol] + Maltohexaose [cytosol]
   Genes: (smb21216 or smb20661 or smb20156 or smb20328 or smb21152 or smc01980 or smb21106 or smb21460) or (smb21103 or smb21461 or smb21595 or smb20325) or (smb21104 or smb21459 or smb20326 or smb20659) or (sma0711 or smc01979 or smb21105 or smb21458 or smb20327 or smb20658)

44. L-Proline-ABC transport (rxn05165_c0), EC 3.6.3.22
   ATP [cytosol] + H2O [cytosol] + L-Proline [extracellular space] => H+ [cytosol] + ADP [cytosol] + Phosphate [cytosol] + L-Proline [cytosol]
   Genes: (smc04439 or sma1466 or smb21146) or (sma1729 or smc04311 or smb21572 or smb20410)

45. PIt6 (rxn05312_c0), EC 2.A.20.-.-
   H+ [cytosol] + Phosphate [cytosol] => H+ [extracellular space] + Phosphate [extracellular space]
   Genes: smc00827 or smc02861

46. Taurine-ABC transport (rxn05172_c0), EC 3.6.3.36, 3.A.1.17.-
   ATP [cytosol] + H2O [cytosol] + Taurine [extracellular space] => H+ [cytosol] + ADP [cytosol] + Phosphate [cytosol] + Taurine [cytosol]
   Genes: smb21527 or (smb21528 or smb20182) or smb21526 or (smb20569 and smb20570 and smb20571)

47. Dipeptide transport via ABC system (ala-gln) (rxn05540_c0), EC 3.6.3.23, 3.A.1.5.-
   ATP [cytosol] + H2O [cytosol] + Ala-Gln [extracellular space] => H+ [cytosol] + ADP [cytosol] + Phosphate [cytosol] + Ala-Gln [cytosol]
   Genes: (sma1379 or smb21037 or smc04037 or smc02025 or smc01525 or smb20476 or smc00786 or smb20108 or sma0302 or sma1438) or (sma0108 or smc02423 or smc04288 or sma1371 or sma1647 or sma2081 or smb21644) or (sma2075 or smb21196) or (sma1646 or sma2079 or smb20479 or sma0110 or smc01529 or sma1370) or (smc02830 or smb21198)

48. L-Isoleucine-ABC transport (rxn05179_c0), EC 3.6.3.22
   ATP [cytosol] + H2O [cytosol] + L-Isoleucine [extracellular space] => H+ [cytosol] + ADP [cytosol] + Phosphate [cytosol] + L-Isoleucine [cytosol]
   Genes: smc00078 or (smb20786 or smc01950 or smc03117) or (smc02358 or smb20784 or smc01948 or smc03119) or (smc01949 or smc03120 or smc02357) or (smb20787 or smc02359 or smc00598 or smc01951)

49. PIt8 (rxn05313_c0), EC 2.A.58.-.-
   Phosphate [extracellular space] + 3 Na+ [extracellular space] <=> Phosphate [cytosol] + 3 Na+ [cytosol]
   Genes: smb20153 or smc00233 or smb21536

50. D-Glucose-ABC transport (rxn05147_c0), EC 7.5.2.-
   ATP [cytosol] + H2O [cytosol] + D-Glucose [extracellular space] => H+ [cytosol] + ADP [cytosol] + Phosphate [cytosol] + D-Glucose [cytosol]
   Genes: (smb20155 and smb20156 and smb20157 and smb20158) or (smc02471 and smc02472 and smc02473 and smc02474) or (smb20231 and smb20232 and smb20233 and smb20235)

51. Ammonia transport via diffusion (rxn05466_c0)
   NH3 [extracellular space] <=> NH3 [cytosol]
   Genes: smc03807

52. Betaine-ABC transport (rxn05181_c0), EC 3.A.1.12.-
   ATP [cytosol] + H2O [cytosol] + BET [extracellular space] => H+ [cytosol] + ADP [cytosol] + Phosphate [cytosol] + BET [cytosol]
   Genes: (smc04439 or sma1466 or smb21146) or (sma1729 or smc04311 or smb21572 or smb20410)

53. L-Leucine-ABC transport (rxn05161_c0), EC 3.6.3.22
   ATP [cytosol] + H2O [cytosol] + L-Leucine [extracellular space] => H+ [cytosol] + ADP [cytosol] + Phosphate [cytosol] + L-Leucine [cytosol]
   Genes: smc00078 or smc01946 or (smb20786 or smc01950 or smc03117) or (smc02358 or smb20784 or smc01948 or smc03119) or (smc01949 or smc03120 or smc02357) or (smb20787 or smc02359 or smc00598 or smc01951)

54. Hypoxanthine ion-coupled transport (rxn05201_c0)
   H+ [extracellular space] + HYXN [extracellular space] <=> H+ [cytosol] + HYXN [cytosol]
   Genes: smb21281 or sma1717

55. succinate transport via proton symport (2 H) (periplasm) (rxn09269_c0)
   2 H+ [extracellular space] + Succinate [extracellular space] <=> 2 H+ [cytosol] + Succinate [cytosol]
   Genes: smb20611

56. Potassium ABC transporter (rxn10168_c0), EC 3.6.3.10, 3.6.3.12, 7.2.2.d
   ATP [cytosol] + H2O [cytosol] + K+ [extracellular space] => H+ [cytosol] + ADP [cytosol] + Phosphate [cytosol] + K+ [cytosol]
   Genes: sma2333 and sma2329 and sma2331

57. Fe(III)dicitrate-ABC transport (rxn05189_c0), EC 3.6.3.34, 7.2.2.r
   ATP [cytosol] + H2O [cytosol] + Fe(III)dicitrate [extracellular space] => H+ [cytosol] + ADP [cytosol] + Phosphate [cytosol] + Fe(III)dicitrate [cytosol]
   Genes: smb21429 and smb21430 and smb21432

58. iron (II) transport via ABC system (rxn05555_c0)
   ATP [cytosol] + H2O [cytosol] + Fe2+ [extracellular space] => H+ [cytosol] + ADP [cytosol] + Phosphate [cytosol] + Fe2+ [cytosol]
   Genes: unknown gene

59. 3-phenylpropionate transport via proton symport, reversible (rxn10133_c0)
   H+ [extracellular space] + Phenylpropanoate [extracellular space] <=> H+ [cytosol] + Phenylpropanoate [cytosol]
   Genes: smc00172

60. Isethionate transport via ABC system (rxn05594_c0)
   ATP [cytosol] + H2O [cytosol] + Isethionate [extracellular space] => H+ [cytosol] + ADP [cytosol] + Phosphate [cytosol] + Isethionate [cytosol]
   Genes: smb20569 and smb20570 and smb20571

61. chlorideion transport out via diffusion (rxn10473_c0)
   Cl- [extracellular space] <=> Cl- [cytosol]

62. Biotin ABC transporter (rxn05223_c0)
   ATP [cytosol] + H2O [cytosol] + BIOT [extracellular space] => H+ [cytosol] + ADP [cytosol] + Phosphate [cytosol] + BIOT [cytosol]
   Genes: smc00964

63. Dipeptide transport via ABC system (gly-glu) (rxn05534_c0)
   ATP [cytosol] + H2O [cytosol] + gly-glu-L [extracellular space] => H+ [cytosol] + ADP [cytosol] + Phosphate [cytosol] + gly-glu-L [cytosol]
   Genes: (sma1379 or smb21037 or smc04037 or smc02025 or smc01525 or smb20476 or smc00786 or smb20108 or sma0302 or sma1438) or (sma0108 or smc02423 or smc04288 or sma1371 or sma1647 or sma2081 or smb21644) or (sma2075 or smb21196) or (sma1646 or sma2079 or smb20479 or sma0110 or smc01529 or sma1370) or (smc02830 or smb21198)

64. phosphate ABC transporter permease protein (rxn11268_c0)
   H+ [cytosol] + PPi [cytosol] => H+ [extracellular space] + PPi [extracellular space]
   Genes: smc00827 or smc02861

65. Potassium uptake (rxn05206_c0), EC 1.A.1.-.-
   K+ [extracellular space] <=> K+ [cytosol]
   Genes: smb21251 or sma1582 or smc04176 or sma0630 or sma0937 or smc00028

66. ethanesulfonate transport via ABC system (rxn05552_c0)
   ATP [cytosol] + H2O [cytosol] + ethanesulfonate [extracellular space] => H+ [cytosol] + ADP [cytosol] + Phosphate [cytosol] + ethanesulfonate [cytosol]
   Genes: smb20569 and smb20570 and smb20571

67. Dipeptide transport via ABC system (gly-gln) (rxn05547_c0), EC 3.6.3.23, 3.A.1.5.-
   ATP [cytosol] + H2O [cytosol] + Gly-Gln [extracellular space] => H+ [cytosol] + ADP [cytosol] + Phosphate [cytosol] + Gly-Gln [cytosol]
   Genes: (sma1379 or smb21037 or smc04037 or smc02025 or smc01525 or smb20476 or smc00786 or smb20108 or sma0302 or sma1438) or (sma0108 or smc02423 or smc04288 or sma1371 or sma1647 or sma2081 or smb21644) or (sma2075 or smb21196) or (sma1646 or sma2079 or smb20479 or sma0110 or smc01529 or sma1370) or (smc02830 or smb21198)

68. Dipeptide transport via ABC system (gly-asn) (rxn05546_c0), EC 3.A.1.5.-
   ATP [cytosol] + H2O [cytosol] + gly-asn-L [extracellular space] => H+ [cytosol] + ADP [cytosol] + Phosphate [cytosol] + gly-asn-L [cytosol]
   Genes: (sma1379 or smb21037 or smc04037 or smc02025 or smc01525 or smb20476 or smc00786 or smb20108 or sma0302 or sma1438) or (sma0108 or smc02423 or smc04288 or sma1371 or sma1647 or sma2081 or smb21644) or (sma2075 or smb21196) or (sma1646 or sma2079 or smb20479 or sma0110 or smc01529 or sma1370) or (smc02830 or smb21198)

69. cadmium transport out via ABC system (rxn05516_c0), EC 3.6.3.3, 3.6.3.46, 3.A.3.-.-
   ATP [cytosol] + H2O [cytosol] + Cd2+ [cytosol] => H+ [cytosol] + ADP [cytosol] + Phosphate [cytosol] + Cd2+ [extracellular space]
   Genes: sma1163

70. cadminum transport out via antiport (rxn05517_c0)
   H+ [extracellular space] + K+ [extracellular space] + Cd2+ [cytosol] <=> H+ [cytosol] + K+ [cytosol] + Cd2+ [extracellular space]
   Genes: smc04167

71. Maltotriose transport via ABC system (rxn05608_c0), EC 3.6.3.18
   ATP [cytosol] + H2O [cytosol] + Amylotriose [extracellular space] => H+ [cytosol] + ADP [cytosol] + Phosphate [cytosol] + Amylotriose [cytosol]
   Genes: (smb21104 or smb21459 or smb20326 or smb20659) and (smb21103 or smb21461 or smb21595 or smb20325) and (smb21216 or smb20661 or smb20156 or smb20328 or smb21152 or smc01980 or smb21106 or smb21460) and (sma0711 or smc01979 or smb21105 or smb21458 or smb20327 or smb20658)

72. calcium transport in/out via proton antiporter (rxn05514_c0), EC 2.A.19.-.-
   H+ [extracellular space] + Ca2+ [cytosol] <=> H+ [cytosol] + Ca2+ [extracellular space]
   Genes: smc02224

73. cytosine transport in via proton symport (rxn05527_c0)
   H+ [extracellular space] + Cytosine [extracellular space] <=> H+ [cytosol] + Cytosine [cytosol]
   Genes: smc00922

74. L-methionine S-oxide transport via ABC system (rxn05613_c0)
   ATP [cytosol] + H2O [cytosol] + L-Methionine S-oxide [extracellular space] => H+ [cytosol] + ADP [cytosol] + Phosphate [cytosol] + L-Methionine S-oxide [cytosol]
   Genes: smc03157 and smc03158 and smc03159

75. cysteate transport via ABC system (rxn05599_c0)
   ATP [cytosol] + H2O [cytosol] + L-Cysteate [extracellular space] => H+ [cytosol] + ADP [cytosol] + Phosphate [cytosol] + L-Cysteate [cytosol]
   Genes: smb20569 and smb20570 and smb20571

76. Mercury (Hg+2) ABC transporter (rxn10343_c0)
   ATP [cytosol] + H2O [cytosol] + Hg2+ [cytosol] => H+ [cytosol] + ADP [cytosol] + Phosphate [cytosol] + Hg2+ [extracellular space]
   Genes: sma1163

77. Ferrichrome ABC transport (rxn05188_c0)
   ATP [cytosol] + H2O [cytosol] + Ferrichrome [extracellular space] => H+ [cytosol] + ADP [cytosol] + Phosphate [cytosol] + Ferrichrome [cytosol]
   Genes: smc03813 and smc03814 and smc03815

78. butanesulfonate transport via ABC system (rxn05512_c0)
   ATP [cytosol] + H2O [cytosol] + butanesulfonate [extracellular space] => H+ [cytosol] + ADP [cytosol] + Phosphate [cytosol] + butanesulfonate [cytosol]
   Genes: smb20569 and smb20570 and smb20571

79. Dipeptide transport via ABC system (ala-gly) (rxn05542_c0), EC 3.6.3.23, 3.A.1.5.-
   ATP [cytosol] + H2O [cytosol] + L-alanylglycine [extracellular space] => H+ [cytosol] + ADP [cytosol] + Phosphate [cytosol] + L-alanylglycine [cytosol]
   Genes: (sma1379 or smb21037 or smc04037 or smc02025 or smc01525 or smb20476 or smc00786 or smb20108 or sma0302 or sma1438) or (sma0108 or smc02423 or smc04288 or sma1371 or sma1647 or sma2081 or smb21644) or (sma2075 or smb21196) or (sma1646 or sma2079 or smb20479 or sma0110 or smc01529 or sma1370) or (smc02830 or smb21198)

80. MOPS transport via ABC system (rxn05620_c0)
   ATP [cytosol] + H2O [cytosol] + MOPS [extracellular space] => H+ [cytosol] + ADP [cytosol] + Phosphate [cytosol] + MOPS [cytosol]
   Genes: smb20569 and smb20570 and smb20571

81. Thiamine transport in via proton symport (rxn09657_c0)
   H+ [extracellular space] + Thiamin [extracellular space] <=> H+ [cytosol] + Thiamin [cytosol]
   Genes: smc00922

82. nitrate transport in via proton symport (rxn05627_c0)
   H+ [extracellular space] + Nitrate [extracellular space] <=> H+ [cytosol] + Nitrate [cytosol]
   Genes: smb20436

83. Nitrate reductase (Ubiquinol-8) (rxn10120_c0), EC 1.7.99.4
   2 H+ [cytosol] + Ubiquinol-8 [cytosol] + Nitrate [cytosol] => H2O [cytosol] + 2 H+ [extracellular space] + Ubiquinone-8 [cytosol] + Nitrite [cytosol]
   Genes: sma1236 or unknown genes and (sma1232 or sma0657) and sma1233) or smb20986

84. Proton sodium antiport (rxn05209_c0)
   H+ [cytosol] + Na+ [extracellular space] <=> H+ [extracellular space] + Na+ [cytosol]
   Genes: sma1913

85. Dipeptide transport via ABC system (gly-met) (rxn05535_c0), EC 3.6.3.23, 3.A.1.5.-
   ATP [cytosol] + H2O [cytosol] + Gly-Met [extracellular space] => H+ [cytosol] + ADP [cytosol] + Phosphate [cytosol] + Gly-Met [cytosol]
   Genes: (sma1379 or smb21037 or smc04037 or smc02025 or smc01525 or smb20476 or smc00786 or smb20108 or sma0302 or sma1438) or (sma0108 or smc02423 or smc04288 or sma1371 or sma1647 or sma2081 or smb21644) or (sma2075 or smb21196) or (sma1646 or sma2079 or smb20479 or sma0110 or smc01529 or sma1370) or (smc02830 or smb21198)

86. glycine reversible transport via sodium symport (rxn10537_c0)
   Na+ [extracellular space] + Glycine [extracellular space] <=> Glycine [cytosol] + Na+ [cytosol]
   Genes: smc04263

87. Uracil ion-coupled transport (rxn05197_c0), EC 2.A.40.-.-
   H+ [extracellular space] + Uracil [extracellular space] <=> H+ [cytosol] + Uracil [cytosol]
   Genes: smc00922

88. D-Xylose-ABC transport (rxn05167_c0)
   ATP [cytosol] + H2O [cytosol] + Xylose [extracellular space] => H+ [cytosol] + ADP [cytosol] + Phosphate [cytosol] + Xylose [cytosol]
   Genes: (smb20902 and smb20903 and smb20904) or unknown gene

89. Lead (Pb+2) ABC transporter (rxn10344_c0)
   ATP [cytosol] + H2O [cytosol] + Pb [cytosol] => H+ [cytosol] + ADP [cytosol] + Phosphate [cytosol] + Pb [extracellular space]
   Genes: sma1163

90. Maltose-ABC transport (rxn05170_c0), EC 3.6.3.18, 3.6.3.19, 3.A.1.1.-
   ATP [cytosol] + H2O [cytosol] + Maltose [extracellular space] => H+ [cytosol] + ADP [cytosol] + Phosphate [cytosol] + Maltose [cytosol]
   Genes: smc03061 and smc03062 and smc03063

91. Gly-Phe ABC transporters (rxn12850_c0), EC 3.A.1.5.-
   ATP [cytosol] + H2O [cytosol] + Gly-Phe [extracellular space] => ADP [cytosol] + Phosphate [cytosol] + Gly-Phe [cytosol]
   Genes: (sma1379 or smb21037 or smc04037 or smc02025 or smc01525 or smb20476 or smc00786 or smb20108 or sma0302 or sma1438) or (sma0108 or smc02423 or smc04288 or sma1371 or sma1647 or sma2081 or smb21644) or (sma2075 or smb21196) or (sma1646 or sma2079 or smb20479 or sma0110 or smc01529 or sma1370) or (smc02830 or smb21198)

92. Thiamin-ABC transport (rxn05177_c0), EC 7.6.2.p
   ATP [cytosol] + H2O [cytosol] + Thiamin [extracellular space] => H+ [cytosol] + ADP [cytosol] + Phosphate [cytosol] + Thiamin [cytosol]
   Genes: smc03869 and smc03871 and (smc03870 or smc01607)

93. Urea transport via facilitate diffusion (rxn05667_c0)
   Urea [extracellular space] <=> Urea [cytosol]
   Genes: unknown gene

94. Putrescine-ABC transport (rxn05163_c0), EC 3.6.3.31
   ATP [cytosol] + H2O [cytosol] + Putrescine [extracellular space] => H+ [cytosol] + ADP [cytosol] + Phosphate [cytosol] + Putrescine [cytosol]
   Genes: (smc00771 or smc04393) and (smb20380 or sma0953 or sma0391 or sma0526 or smc01631 or smb20363 or smb20281 or smc01653 or sma1754) and (smb20382 or smc00772) and (smb21275 or smc01634 or smc01655 or sma1751 or smb20282) and (smc01633 or sma0952 or sma1753 or smb20283 or smc01654 or smb21274) and (smc01652 or sma1755 or smc01632 or smb21273 or smb20284) and (smc00773 or smb20381)